One subsystem of ModelinRefCondition_cmp (SystemsBioinformatics/cbmpy), a genome-scale metabolic model of an organism or community that the file does not name: 13 reactions.
The model file names no subsystems; reactions are grouped by the subsystem or pathway that their identifiers have in BiGG, VMH, KEGG or MetaCyc, so a group may be only a fragment of its pathway.

1. Geranylgeranyl-diphosphate_geranylgeranyl-diphosphate geranylgeranyltransferase, EC 2.5.1.32, 2.5.1.99
   2 Geranylgeranyl diphosphate -> Diphosphate + Prephytoene diphosphate  (cytosol)

2. prephytoene diphosphate_geranylgeranyl-diphosphategeranylgeranyltransferase
   Prephytoene diphosphate -> Diphosphate + Phytoene  (cytosol)

3. Phytoene dehydrogenase
   NAD+ + Phytoene -> H+ + NADH + Phytofluene  (cytosol)

4. Phytofluene dehydrogenase(2)
   NADP+ + Phytofluene -> H+ + NADPH + zeta-Carotene  (cytosol)

5. zeta-carotene desaturase
   H+ + O2 + NADPH + zeta-Carotene -> 2 H2O + NADP+ + Neurosporene  (cytosol)

6. zeta-carotene desaturase(2)
   H+ + O2 + NADPH + Neurosporene -> 2 H2O + NADP+ + Lycopene  (cytosol)

7. Lycopene cyclase, EC 5.5.1.19
   Lycopene -> gamma-Carotene  (cytosol)

8. gamma carotene bcyclase, EC 5.5.1.19
   gamma-Carotene -> beta-Carotene  (cytosol)

9. beta-carotene ketolase, EC 1.13.99, 1.14.99
   O2 + beta-Carotene -> H2O + Echinenone  (cytosol)

10. beta-carotene hydroxylase
   H+ + O2 + NADPH + beta-Carotene -> H2O + NADP+ + beta-Cryptoxanthin  (cytosol)

11. beta-carotene hydroxylase
   H+ + O2 + NADPH + beta-Cryptoxanthin -> H2O + NADP+ + Zeaxanthin  (cytosol)

12. Phytofluene dehydrogenase
   NAD+ + Phytofluene -> H+ + NADH + zeta-Carotene  (cytosol)

13. Phytoene dehydrogenase(2)
   NADP+ + Phytoene -> H+ + NADPH + Phytofluene  (cytosol)

Subsystem: Carotenoid biosynthesis